One subsystem of test_model (AzizBenA/iABA974_SoF1_GEM), a genome-scale metabolic model of an organism or community that the file does not name: 14 reactions and 22 genes.
The model file names no subsystems; reactions are grouped by the subsystem or pathway that their identifiers have in BiGG, VMH, KEGG or MetaCyc, so a group may be only a fragment of its pathway.

- Acetate + ATP ⇌ Acetyl-adenylate + Diphosphate in the cytosol. AADb, encoded by AAFOLC_07520.
- Acetyl-adenylate + CoA ⇌ Acetyl-CoA + AMP in the cytosol. AADa, encoded by AAFOLC_07520.
- Acetyl-CoA + Phosphate ⇌ Acetyl phosphate + CoA in the cytosol. Phosphotransacetylase (EC 2.3.1.8), encoded by AAFOLC_09275 or AAFOLC_15500.
- Acetate + ATP ⇌ Acetyl phosphate + ADP in the cytosol. Acetate kinase (EC 2.7.2.1, 2.7.2.15), encoded by AAFOLC_10190 or AAFOLC_15495.
- Hydroxy ethyl Thiamin diphosphate + Lipoamide ⇌ S-Acetyldihydrolipoamide + Thiamine diphosphate in the cytosol. 2-alpha-Hydroxyethylthiamine diphosphate lipoamide, encoded by AAFOLC_02020 or AAFOLC_17610.
- Acetate + ATP + CoA → Acetyl-CoA + AMP + Diphosphate in the cytosol. Acetyl-CoA synthetase (EC 6.2.1.1), encoded by AAFOLC_07520 or AAFOLC_16260 or AAFOLC_16545.
- Acetol cytosol + H+ + NADPH → (S)-Propane-1,2-diol + NADP+ in the cytosol. Aldose reductase (acetol), encoded by AAFOLC_06955.
- D-Lactate + NAD+ ⇌ H+ + NADH + Pyruvate in the cytosol. D-lactate dehydrogenase (EC 1.1.1.28), encoded by AAFOLC_01865 or AAFOLC_05560.
- CoA + Flavodoxin (oxidized) - obsolete + H+ + Pyruvate → Acetyl-CoA + CO2 + Flavodoxin (reduced) - obsolete in the cytosol. Pyruvate flavodoxin oxidoreductase (EC 1.2.7.-, 1.2.7.1), encoded by AAFOLC_09730.
- 2 Ferricytochrome c C42H52FeN8O6S2 + L-Lactate → 2 Ferrocytochrome c C42H53FeN8O6S2 + Pyruvate in the cytosol. L LACD, no gene assigned.
- ATP [cytosol] + H2O [cytosol] + Sodium [cytosol] → ADP [cytosol] + H+ [cytosol] + Sodium [extracellular space] + Phosphate [cytosol]. Sodium transport out via ABC system (EC 3.6.3.15, 3.6.3.7), encoded by AAFOLC_17270.
- H+ + Oxaloacetate → CO2 + Pyruvate in the cytosol. Oxaloacetate decarboxylase (EC 1.1.1.38, 1.1.1.40, 4.1.1.3), encoded by AAFOLC_11015.
- Acetaldehyde + H+ + NADH ⇌ Ethanol + NAD+ in the cytosol. Alcohol dehydrogenase  reverse rxn  acetaldehyde   ethanol (EC 1.1.1.1, 1.1.1.71), encoded by AAFOLC_00815 or AAFOLC_04685 or AAFOLC_10300 or AAFOLC_19765.
- Ethanol + NAD+ ⇌ Acetaldehyde + H+ + NADH in the cytosol. Alcohol dehydrogenase (ethanol) (EC 1.1.1.1, 1.1.1.71), encoded by AAFOLC_10300 or AAFOLC_11865 or AAFOLC_19960 or AAFOLC_20975.

Genes: AAFOLC_07520, AAFOLC_10190, AAFOLC_15495, AAFOLC_02020, AAFOLC_17610, AAFOLC_16260, AAFOLC_16545, AAFOLC_00815, AAFOLC_04685, AAFOLC_10300, AAFOLC_19765, AAFOLC_11865, AAFOLC_19960, AAFOLC_20975, AAFOLC_06955, AAFOLC_01865, AAFOLC_05560, AAFOLC_17270, AAFOLC_11015, AAFOLC_09730, AAFOLC_09275, AAFOLC_15500

Subsystem: Pyruvate metabolism